Mus musculus (SchroederLabWSU/ecMMU1868-TPS): Eicosanoid metabolism
Organism: Mus musculus
198 reactions and 38 genes.

reaction | equation | compartment | EC | gene rule | PMID
Prostaglandin-Endoperoxide Synthase | Arachidonate [endoplasmic_reticulum] + 2 Oxygen [endoplasmic_reticulum] + 0.00363418 prot_Q05769 [cytoplasm] → Prostaglandin-G2 [endoplasmic_reticulum] | several | - | Ptgs2 | -
Prostaglandin-Endoperoxide Synthase | 2 Prostaglandin-G2 [endoplasmic_reticulum] + 0.00363418 prot_Q05769 [cytoplasm] → Oxygen [endoplasmic_reticulum] + 2 Prostaglandin H2 [endoplasmic_reticulum] | several | - | Ptgs2 | -
Prostaglandin-H2 D-isomerase [Precursor] | Prostaglandin H2 [endoplasmic_reticulum] + 2.21654 prot_O09114 [cytoplasm] → Prostaglandin D2 [endoplasmic_reticulum] | several | 5.3.99.2 | Ptgds | -
Prostaglandin-H2 D-isomerase [Precursor] (reversible) | Prostaglandin D2 [endoplasmic_reticulum] + 6.15965 prot_O09114 [cytoplasm] → Prostaglandin H2 [endoplasmic_reticulum] | several | 5.3.99.2 | Ptgds | -
Prostaglandin-H2 D-isomerase [Precursor] | Prostaglandin H2 [endoplasmic_reticulum] + 2.44392 prot_Q9JHF7 [cytoplasm] → Prostaglandin D2 [endoplasmic_reticulum] | several | 5.3.99.2 | Hpgds | -
Prostaglandin-H2 D-isomerase [Precursor] (reversible) | Prostaglandin D2 [endoplasmic_reticulum] + 0.00282237 prot_Q9JHF7 [cytoplasm] → Prostaglandin H2 [endoplasmic_reticulum] | several | 5.3.99.2 | Hpgds | -
Prostaglandin E synthase | Prostaglandin H2 [endoplasmic_reticulum] + 0.00289291 prot_A0A0A6YWP8 [cytoplasm] → Prostaglandin E2 [endoplasmic_reticulum] | several | 5.3.99.3 | Ptges2 | -
Prostaglandin E synthase (reversible) | Prostaglandin E2 [endoplasmic_reticulum] + 0.00570466 prot_A0A0A6YWP8 [cytoplasm] → Prostaglandin H2 [endoplasmic_reticulum] | several | 5.3.99.3 | Ptges2 | -
Prostaglandin E synthase | Prostaglandin H2 [endoplasmic_reticulum] + 0.0963278 prot_Q3UDM3 [cytoplasm] → Prostaglandin E2 [endoplasmic_reticulum] | several | 5.3.99.3 | Ptges | -
Prostaglandin E synthase (reversible) | Prostaglandin E2 [endoplasmic_reticulum] + 0.00210691 prot_Q3UDM3 [cytoplasm] → Prostaglandin H2 [endoplasmic_reticulum] | several | 5.3.99.3 | Ptges | -
Prostaglandin I2 synthase | Prostaglandin H2 [endoplasmic_reticulum] + 6.46791 prot_O35074 [cytoplasm] → Prostaglandin I2 [endoplasmic_reticulum] | several | 5.3.99.4 | Ptgis | -
Prostaglandin I2 synthase (reversible) | Prostaglandin I2 [endoplasmic_reticulum] + 0.597977 prot_O35074 [cytoplasm] → Prostaglandin H2 [endoplasmic_reticulum] | several | 5.3.99.4 | Ptgis | -
Thromboxane-A synthase | Prostaglandin H2 [endoplasmic_reticulum] + 1561.01 prot_F6SG79 [cytoplasm] → Thromboxane A2 [endoplasmic_reticulum] | several | 5.3.99.5 | Tbxas1 | -
HMR 1315 | H2O [endoplasmic_reticulum] + 0.912804 prot_standard [cytoplasm] + Thromboxane A2 [endoplasmic_reticulum] → 9S,11,15S-Trihydroxy-Thromboxa-5Z,13E-Dien-1-Oic Acid [endoplasmic_reticulum] | several | - | - | -
HMR 1315 (reversible) | 9S,11,15S-Trihydroxy-Thromboxa-5Z,13E-Dien-1-Oic Acid [endoplasmic_reticulum] + 0.912804 prot_standard [cytoplasm] → H2O [endoplasmic_reticulum] + Thromboxane A2 [endoplasmic_reticulum] | several | - | - | -
RE2958 | H2O [endoplasmic_reticulum] + Prostaglandin I2 [endoplasmic_reticulum] + 0.912804 prot_standard [cytoplasm] → 6-Oxo-Prostaglandin F1Alpha [endoplasmic_reticulum] | several | - | - | -
RE2958 (reversible) | 6-Oxo-Prostaglandin F1Alpha [endoplasmic_reticulum] + 0.912804 prot_standard [cytoplasm] → H2O [endoplasmic_reticulum] + Prostaglandin I2 [endoplasmic_reticulum] | several | - | - | -
RE2079 | Prostaglandin D2 [endoplasmic_reticulum] + 0.912804 prot_standard [cytoplasm] → Prostaglandin J2 [endoplasmic_reticulum] + H2O [endoplasmic_reticulum] | several | - | - | -
RE2079 (reversible) | Prostaglandin J2 [endoplasmic_reticulum] + H2O [endoplasmic_reticulum] + 0.912804 prot_standard [cytoplasm] → Prostaglandin D2 [endoplasmic_reticulum] | several | - | - | -
RE3524 | Prostaglandin D2 [endoplasmic_reticulum] + 0.912804 prot_standard [cytoplasm] → Delta12-Prostaglandin J2 [endoplasmic_reticulum] + H2O [endoplasmic_reticulum] | several | - | - | -
RE3421 (reversible) | Delta12-Prostaglandin J2 [endoplasmic_reticulum] + 0.912804 prot_standard [cytoplasm] → Prostaglandin J2 [endoplasmic_reticulum] | several | - | - | -
RE3421 | Prostaglandin J2 [endoplasmic_reticulum] + 0.912804 prot_standard [cytoplasm] → Delta12-Prostaglandin J2 [endoplasmic_reticulum] | several | - | - | -
RE3524 (reversible) | Delta12-Prostaglandin J2 [endoplasmic_reticulum] + H2O [endoplasmic_reticulum] + 0.912804 prot_standard [cytoplasm] → Prostaglandin D2 [endoplasmic_reticulum] | several | - | - | -
Prostaglandin-Endoperoxide Synthase | 2 Prostaglandin-G2 [endoplasmic_reticulum] + 0.0036357 prot_P22437 [cytoplasm] → Oxygen [endoplasmic_reticulum] + 2 Prostaglandin H2 [endoplasmic_reticulum] | several | - | Ptgs1 | -
Prostaglandin-Endoperoxide Synthase | Arachidonate [endoplasmic_reticulum] + 2 Oxygen [endoplasmic_reticulum] + 0.0036357 prot_P22437 [cytoplasm] → Prostaglandin-G2 [endoplasmic_reticulum] | several | - | Ptgs1 | -
Arachidonate 15-Lipoxygenase | Dihomo-Gamma-Linolenate + Oxygen + 0.887344 prot_A2CF88 → 15-Hydroperoxyeicosa-8Z,11Z,13E-Trienoate | cytoplasm | - | Alox15 | -
RE3570 | 15-Hydroperoxyeicosa-8Z,11Z,13E-Trienoate + 0.912804 prot_standard → 15-Hydroxy-(8Z,11Z,13E)-Eicosatrienoate + H2O | cytoplasm | - | - | -
RE3570 (reversible) | 15-Hydroxy-(8Z,11Z,13E)-Eicosatrienoate + H2O + 0.912804 prot_standard → 15-Hydroperoxyeicosa-8Z,11Z,13E-Trienoate | cytoplasm | - | - | -
Arachidonate 15-Lipoxygenase | Dihomo-Gamma-Linolenate + Oxygen + 1.98947 prot_B1ASX6 → 15-Hydroperoxyeicosa-8Z,11Z,13E-Trienoate | cytoplasm | - | Alox8 | -
Prostaglandin-Endoperoxide Synthase | Dihomo-Gamma-Linolenate + 2 Oxygen + 0.00363418 prot_Q05769 → Prostaglandin G1 | cytoplasm | - | Ptgs2 | -
Prostaglandin-Endoperoxide Synthase | Dihomo-Gamma-Linolenate + 2 Oxygen + 0.0036357 prot_P22437 → Prostaglandin G1 | cytoplasm | - | Ptgs1 | -
Leukotriene C4 synthase | Reduced Glutathione [endoplasmic_reticulum] + Leukotriene A4 [endoplasmic_reticulum] + 0.0484688 prot_A0A1Y7VLL2 [cytoplasm] → Leukotriene C4 [endoplasmic_reticulum] | several | 4.4.1.20 | Ltc4s | -
Gamma-glutamyltransferase 5 | H2O [endoplasmic_reticulum] + Leukotriene C4 [endoplasmic_reticulum] + 0.00155933 prot_A0A087WNR3 [cytoplasm] → L-Glutamate [endoplasmic_reticulum] + Leukotriene D4 [endoplasmic_reticulum] | several | 3.4.19.14 | Ggt5 | -
Gamma-glutamyltransferase 5 (reversible) | L-Glutamate [endoplasmic_reticulum] + Leukotriene D4 [endoplasmic_reticulum] + 0.00155933 prot_A0A087WNR3 [cytoplasm] → H2O [endoplasmic_reticulum] + Leukotriene C4 [endoplasmic_reticulum] | several | 3.4.19.14 | Ggt5 | -
Leukotriene C4 synthase | Reduced Glutathione [endoplasmic_reticulum] + Leukotriene A4 [endoplasmic_reticulum] + 0.058155 prot_Q9CPU4 [cytoplasm] → Leukotriene C4 [endoplasmic_reticulum] | several | 4.4.1.20 | Mgst3 | -
Leukotriene C4 synthase | Reduced Glutathione [endoplasmic_reticulum] + Leukotriene A4 [endoplasmic_reticulum] + 0.0316392 prot_A0A0A6YWX7 [cytoplasm] → Leukotriene C4 [endoplasmic_reticulum] | several | 4.4.1.20 | Mgst2 | -
Cytochrome P450 4B1 | Arachidonate [endoplasmic_reticulum] + H+ [endoplasmic_reticulum] + NADPH [endoplasmic_reticulum] + Oxygen [endoplasmic_reticulum] + 7.25081 prot_P33267 [cytoplasm] → 12 Hydroxy Arachidonic Acid [endoplasmic_reticulum] + H2O [endoplasmic_reticulum] + NADP+ [endoplasmic_reticulum] | several | - | Cyp2f2 | -
Cytochrome p450 4F12/4F2 | Arachidonate [endoplasmic_reticulum] + H+ [endoplasmic_reticulum] + NADPH [endoplasmic_reticulum] + Oxygen [endoplasmic_reticulum] + 0.105531 prot_A0A3Q4EC89 [cytoplasm] → H2O [endoplasmic_reticulum] + NADP+ [endoplasmic_reticulum] + W-Hydroxyl Arachidonic Acid [endoplasmic_reticulum] | several | - | Cyp4f14 | -
Cytochrome p450 4F12/4F2 | H+ [endoplasmic_reticulum] + Leukotriene B4 [endoplasmic_reticulum] + NADPH [endoplasmic_reticulum] + Oxygen [endoplasmic_reticulum] + 14.641 prot_Q99N19 [cytoplasm] → H2O [endoplasmic_reticulum] + W-Hydroxyl Leukotriene B4 [endoplasmic_reticulum] + NADP+ [endoplasmic_reticulum] | several | - | Cyp4f13 | -
Cytochrome p450 leukotriene B4 | W-Hydroxyl Leukotriene B4 [endoplasmic_reticulum] + NADPH [endoplasmic_reticulum] + 1.5 Oxygen [endoplasmic_reticulum] + 0.912804 prot_standard [cytoplasm] → 2 H2O [endoplasmic_reticulum] + W-Carboxy Leukotriene B4 [endoplasmic_reticulum] + NADP+ [endoplasmic_reticulum] | several | - | - | -
Aldehyde Dehydrogenase (NAD+) (reversible) | 2 H+ [endoplasmic_reticulum] + W-Carboxy Leukotriene B4 [endoplasmic_reticulum] + NADH [endoplasmic_reticulum] + 1.77451 prot_B1ATI0 [cytoplasm] → 20-Oxo-Leukotriene B4 [endoplasmic_reticulum] + H2O [endoplasmic_reticulum] + NAD+ [endoplasmic_reticulum] | several | - | Aldh3a2 | -
Alcohol Dehydrogenase (reversible) | 20-Oxo-Leukotriene B4 [endoplasmic_reticulum] + H+ [endoplasmic_reticulum] + NADH [endoplasmic_reticulum] + 0.912804 prot_standard [cytoplasm] → W-Hydroxyl Leukotriene B4 [endoplasmic_reticulum] + NAD+ [endoplasmic_reticulum] | several | - | - | -
Alcohol Dehydrogenase | W-Hydroxyl Leukotriene B4 [endoplasmic_reticulum] + NAD+ [endoplasmic_reticulum] + 0.912804 prot_standard [cytoplasm] → 20-Oxo-Leukotriene B4 [endoplasmic_reticulum] + H+ [endoplasmic_reticulum] + NADH [endoplasmic_reticulum] | several | - | - | -
Aldehyde Dehydrogenase (NAD+) | 20-Oxo-Leukotriene B4 [endoplasmic_reticulum] + H2O [endoplasmic_reticulum] + NAD+ [endoplasmic_reticulum] + 1.85351 prot_B1ATI0 [cytoplasm] → 2 H+ [endoplasmic_reticulum] + W-Carboxy Leukotriene B4 [endoplasmic_reticulum] + NADH [endoplasmic_reticulum] | several | - | Aldh3a2 | -
Aldehyde Dehydrogenase (NAD+) (reversible) | 2 H+ [endoplasmic_reticulum] + W-Carboxy Leukotriene B4 [endoplasmic_reticulum] + NADH [endoplasmic_reticulum] + 1.51562 prot_B7ZN13 [cytoplasm] → 20-Oxo-Leukotriene B4 [endoplasmic_reticulum] + H2O [endoplasmic_reticulum] + NAD+ [endoplasmic_reticulum] | several | - | Aldh3a1 | -
Aldehyde Dehydrogenase (NAD+) | 20-Oxo-Leukotriene B4 [endoplasmic_reticulum] + H2O [endoplasmic_reticulum] + NAD+ [endoplasmic_reticulum] + 0.140444 prot_B7ZN13 [cytoplasm] → 2 H+ [endoplasmic_reticulum] + W-Carboxy Leukotriene B4 [endoplasmic_reticulum] + NADH [endoplasmic_reticulum] | several | - | Aldh3a1 | -
RE3016 | H2O [endoplasmic_reticulum] + H+ [endoplasmic_reticulum] + W-Carboxy Leukotriene B4 [endoplasmic_reticulum] + 0.912804 prot_standard [cytoplasm] → 20-Trihydroxy-Leukotriene-B4 [endoplasmic_reticulum] | several | - | - | -
RE3016 (reversible) | 20-Trihydroxy-Leukotriene-B4 [endoplasmic_reticulum] + 0.912804 prot_standard [cytoplasm] → H2O [endoplasmic_reticulum] + H+ [endoplasmic_reticulum] + W-Carboxy Leukotriene B4 [endoplasmic_reticulum] | several | - | - | -
RE3017 | 20-Oxo-Leukotriene B4 [endoplasmic_reticulum] + H2O [endoplasmic_reticulum] + 0.912804 prot_standard [cytoplasm] → 20-Dihydroxyleukotriene B4 [endoplasmic_reticulum] | several | - | - | -
Leukotriene-B4 20-Monooxygenase | 20-Dihydroxyleukotriene B4 [endoplasmic_reticulum] + H+ [endoplasmic_reticulum] + NADPH [endoplasmic_reticulum] + Oxygen [endoplasmic_reticulum] + 86.0407 prot_Q99N16 [cytoplasm] → 20-Trihydroxy-Leukotriene-B4 [endoplasmic_reticulum] + H2O [endoplasmic_reticulum] + NADP+ [endoplasmic_reticulum] | several | - | Cyp4f18 | -
Leukotriene-B4 20-Monooxygenase | 20-Dihydroxyleukotriene B4 [endoplasmic_reticulum] + H+ [endoplasmic_reticulum] + NADPH [endoplasmic_reticulum] + Oxygen [endoplasmic_reticulum] + 20.1571 prot_Q99N19 [cytoplasm] → 20-Trihydroxy-Leukotriene-B4 [endoplasmic_reticulum] + H2O [endoplasmic_reticulum] + NADP+ [endoplasmic_reticulum] | several | - | Cyp4f13 | -
Leukotriene-B4 20-Monooxygenase | 20-Dihydroxyleukotriene B4 [endoplasmic_reticulum] + H+ [endoplasmic_reticulum] + NADPH [endoplasmic_reticulum] + Oxygen [endoplasmic_reticulum] + 0.00156207 prot_A0A494BAE0 [cytoplasm] → 20-Trihydroxy-Leukotriene-B4 [endoplasmic_reticulum] + H2O [endoplasmic_reticulum] + NADP+ [endoplasmic_reticulum] | several | - | Cyp4f39 | -
RE3017 (reversible) | 20-Dihydroxyleukotriene B4 [endoplasmic_reticulum] + 0.912804 prot_standard [cytoplasm] → 20-Oxo-Leukotriene B4 [endoplasmic_reticulum] + H2O [endoplasmic_reticulum] | several | - | - | -
Leukotriene-B4 20-Monooxygenase | H+ [endoplasmic_reticulum] + W-Hydroxyl Leukotriene B4 [endoplasmic_reticulum] + NADPH [endoplasmic_reticulum] + Oxygen [endoplasmic_reticulum] + 86.0407 prot_Q99N16 [cytoplasm] → 20-Dihydroxyleukotriene B4 [endoplasmic_reticulum] + H2O [endoplasmic_reticulum] + NADP+ [endoplasmic_reticulum] | several | - | Cyp4f18 | -
Leukotriene-B4 20-Monooxygenase | H+ [endoplasmic_reticulum] + W-Hydroxyl Leukotriene B4 [endoplasmic_reticulum] + NADPH [endoplasmic_reticulum] + Oxygen [endoplasmic_reticulum] + 38.9534 prot_Q99N19 [cytoplasm] → 20-Dihydroxyleukotriene B4 [endoplasmic_reticulum] + H2O [endoplasmic_reticulum] + NADP+ [endoplasmic_reticulum] | several | - | Cyp4f13 | -
Leukotriene-B4 20-Monooxygenase | H+ [endoplasmic_reticulum] + W-Hydroxyl Leukotriene B4 [endoplasmic_reticulum] + NADPH [endoplasmic_reticulum] + Oxygen [endoplasmic_reticulum] + 0.00562005 prot_A0A494BAE0 [cytoplasm] → 20-Dihydroxyleukotriene B4 [endoplasmic_reticulum] + H2O [endoplasmic_reticulum] + NADP+ [endoplasmic_reticulum] | several | - | Cyp4f39 | -
Cytochrome p450 4F12/4F2 | H+ [endoplasmic_reticulum] + Leukotriene B4 [endoplasmic_reticulum] + NADPH [endoplasmic_reticulum] + Oxygen [endoplasmic_reticulum] + 70.4665 prot_Q99N16 [cytoplasm] → H2O [endoplasmic_reticulum] + W-Hydroxyl Leukotriene B4 [endoplasmic_reticulum] + NADP+ [endoplasmic_reticulum] | several | - | Cyp4f18 | -
Cytochrome p450 4F12/4F2 | H+ [endoplasmic_reticulum] + Leukotriene B4 [endoplasmic_reticulum] + NADPH [endoplasmic_reticulum] + Oxygen [endoplasmic_reticulum] + 0.0780493 prot_A0A3Q4EC89 [cytoplasm] → H2O [endoplasmic_reticulum] + W-Hydroxyl Leukotriene B4 [endoplasmic_reticulum] + NADP+ [endoplasmic_reticulum] | several | - | Cyp4f14 | -
Cytochrome p450 4F8 | Arachidonate [endoplasmic_reticulum] + H+ [endoplasmic_reticulum] + NADPH [endoplasmic_reticulum] + Oxygen [endoplasmic_reticulum] + 11.7409 prot_Q8VCA4 [cytoplasm] → 18 Hydroxy Arachidonic Acid [endoplasmic_reticulum] + H2O [endoplasmic_reticulum] + NADP+ [endoplasmic_reticulum] | several | - | Cyp4f15 | -
Prostaglandin G/H synthase | Arachidonate [endoplasmic_reticulum] + H+ [endoplasmic_reticulum] + NADPH [endoplasmic_reticulum] + 2 Oxygen [endoplasmic_reticulum] + 0.00363418 prot_Q05769 [cytoplasm] → H2O [endoplasmic_reticulum] + NADP+ [endoplasmic_reticulum] + Prostaglandin H2 [endoplasmic_reticulum] | several | - | Ptgs2 | -
Prostaglandin G/H synthase | Arachidonate [endoplasmic_reticulum] + H+ [endoplasmic_reticulum] + NADPH [endoplasmic_reticulum] + 2 Oxygen [endoplasmic_reticulum] + 0.0036357 prot_P22437 [cytoplasm] → H2O [endoplasmic_reticulum] + NADP+ [endoplasmic_reticulum] + Prostaglandin H2 [endoplasmic_reticulum] | several | - | Ptgs1 | -
Arachidonate 5-Lipoxygenase | Oxygen + 0.912804 prot_standard + Timnodonic Acid C20:5, N-3 → 5-Hydroperoxy-Epa | cytoplasm | - | - | -
RE3486 | 5-Hydroperoxy-Epa + 0.912804 prot_standard → Leukotriene A5 + H2O | cytoplasm | - | - | -
RE3486 (reversible) | Leukotriene A5 + H2O + 0.912804 prot_standard → 5-Hydroperoxy-Epa | cytoplasm | - | - | -
RE3493 | 5-Hydroperoxy-Epa + 0.912804 prot_standard → (+-)-5-Hydroxy-6E,8Z,11Z,14Z,17Z-Eicosapentaenoic Acid + H2O | cytoplasm | - | - | -
RE3493 (reversible) | (+-)-5-Hydroxy-6E,8Z,11Z,14Z,17Z-Eicosapentaenoic Acid + H2O + 0.912804 prot_standard → 5-Hydroperoxy-Epa | cytoplasm | - | - | -
Leukotriene-A4 Hydrolase | Leukotriene A5 + H2O + 0.912804 prot_standard → Leukotriene B5 | cytoplasm | - | - | -
Leukotriene-A4 Hydrolase (reversible) | Leukotriene B5 + 0.912804 prot_standard → Leukotriene A5 + H2O | cytoplasm | - | - | -
Prostaglandin-Endoperoxide Synthase | Oxygen + 0.912804 prot_standard + Timnodonic Acid C20:5, N-3 → 15(S)-Hydroperoxy-Epe | cytoplasm | - | - | -
Prostaglandin-Endoperoxide Synthase | Oxygen [endoplasmic_reticulum] + 0.0036357 prot_P22437 [cytoplasm] + Timnodonic Acid C20:5, N-3 [endoplasmic_reticulum] → 15(S)-Hydroperoxy-Epe [endoplasmic_reticulum] | several | - | Ptgs1 | -
Prostaglandin-Endoperoxide Synthase | Oxygen [endoplasmic_reticulum] + 0.00363418 prot_Q05769 [cytoplasm] + Timnodonic Acid C20:5, N-3 [endoplasmic_reticulum] → 15(S)-Hydroperoxy-Epe [endoplasmic_reticulum] | several | - | Ptgs2 | -
Formation of 15-Keto-Prostaglandin F2A | NAD+ + Prostaglandin F2Alpha + 0.162117 prot_Q8VCC1 → 15-Keto-Prostaglandin F2A + H+ + NADH | cytoplasm | - | Hpgd | -
Formation of 15-Keto-Prostaglandin F2A (reversible) | 15-Keto-Prostaglandin F2A + H+ + NADH + 0.162117 prot_Q8VCC1 → NAD+ + Prostaglandin F2Alpha | cytoplasm | - | Hpgd | -
HMR 1325 | NAD+ + Prostaglandin F2Alpha + 1.34116 prot_Q8K023 → H+ + NADH + Prostaglandin H2 | cytoplasm | - | Akr1c18 | -
Prostaglandin-H2 D-isomerase [Precursor] | Prostaglandin H2 + 2.21654 prot_O09114 → Prostaglandin D2 | cytoplasm | 5.3.99.2 | Ptgds | -
(5Z, 13E)- (15S)-9Alpha, 11Alpha, 15-Trihydroxyprosta-5, 13-Dienoate:NADP+ 11-Oxidoreductase | H+ + NADPH + Prostaglandin D2 + 1.34116 prot_Q8K023 → NADP+ + Prostaglandin F2Alpha | cytoplasm | - | Akr1c18 | -
(5Z, 13E)- (15S)-9Alpha, 11Alpha, 15-Trihydroxyprosta-5, 13-Dienoate:NADP+ 11-Oxidoreductase (reversible) | NADP+ + Prostaglandin F2Alpha + 1.34116 prot_Q8K023 → H+ + NADPH + Prostaglandin D2 | cytoplasm | - | Akr1c18 | -
HMR 1332 (reversible) | Prostaglandin D2 + 0.912804 prot_standard → Prostaglandin J2 + H2O | cytoplasm | - | - | -
HMR 1332 | Prostaglandin J2 + H2O + 0.912804 prot_standard → Prostaglandin D2 | cytoplasm | - | - | -
Prostaglandin-H2 D-isomerase [Precursor] (reversible) | Prostaglandin D2 + 6.15965 prot_O09114 → Prostaglandin H2 | cytoplasm | 5.3.99.2 | Ptgds | -
Prostaglandin-H2 D-isomerase [Precursor] | Prostaglandin H2 + 2.44392 prot_Q9JHF7 → Prostaglandin D2 | cytoplasm | 5.3.99.2 | Hpgds | -
Prostaglandin-H2 D-isomerase [Precursor] (reversible) | Prostaglandin D2 + 0.00282237 prot_Q9JHF7 → Prostaglandin H2 | cytoplasm | 5.3.99.2 | Hpgds | -
Prostaglandin E synthase | Prostaglandin H2 + 0.104006 prot_Q9R0Q7 → Prostaglandin E2 | cytoplasm | 5.3.99.3 | Ptges3 | -
Carbonyl reductase [NADPH] 1 | H+ + NADPH + Prostaglandin E2 + 0.340456 prot_B2RXY7 → NADP+ + Prostaglandin F2Alpha | cytoplasm | 1.1.1.189 | Cbr1 | -
Prostaglandin-F Synthase | NADP+ + Prostaglandin F2Alpha + 0.912804 prot_standard → H+ + NADPH + Prostaglandin H2 | cytoplasm | - | - | -
Prostaglandin E synthase | Prostaglandin H2 + 0.00289291 prot_A0A0A6YWP8 → Prostaglandin E2 | cytoplasm | 5.3.99.3 | Ptges2 | -
HMR 1321 (reversible) | Prostaglandin E2 + 0.110315 prot_J3QMX0 → Prostaglandin-A2 + H2O | cytoplasm | - | Rpp14 | -
HMR 1321 | Prostaglandin-A2 + H2O + 0.520435 prot_J3QMX0 → Prostaglandin E2 | cytoplasm | - | Rpp14 | -
HMR 1321 (reversible) | Prostaglandin E2 + 0.0487144 prot_Q6W3E0 → Prostaglandin-A2 + H2O | cytoplasm | - | Scarf2 | -
HMR 1321 | Prostaglandin-A2 + H2O + 0.476579 prot_Q6W3E0 → Prostaglandin E2 | cytoplasm | - | Scarf2 | -
RE2069 | Prostaglandin E2 + 0.912804 prot_standard → Prostaglandin-B2 + H2O | cytoplasm | - | - | -
RE2069 (reversible) | Prostaglandin-B2 + H2O + 0.912804 prot_standard → Prostaglandin E2 | cytoplasm | - | - | -
Prostaglandin-A1 Delta-Isomerase (reversible) | Prostaglandin-B2 + 0.912804 prot_standard → Prostaglandin-C2 | cytoplasm | - | - | -
RE3566 (reversible) | Prostaglandin-C2 + 0.912804 prot_standard → Prostaglandin-A2 | cytoplasm | - | - | -
RE3566 | Prostaglandin-A2 + 0.912804 prot_standard → Prostaglandin-C2 | cytoplasm | - | - | -
Prostaglandin-A1 Delta-Isomerase | Prostaglandin-C2 + 0.912804 prot_standard → Prostaglandin-B2 | cytoplasm | - | - | -
Prostaglandin E synthase | Prostaglandin H2 + 0.0963278 prot_Q3UDM3 → Prostaglandin E2 | cytoplasm | 5.3.99.3 | Ptges | -
Thromboxane-A Synthase | Prostaglandin H2 + 0.912804 prot_standard → Malonic Dialdehyde + (12S)-12-hydroxyheptadeca-5,8,10-trienoic acid (12S-HHT) | cytoplasm | - | - | -
Thromboxane-A Synthase (reversible) | Malonic Dialdehyde + (12S)-12-hydroxyheptadeca-5,8,10-trienoic acid (12S-HHT) + 0.912804 prot_standard → Prostaglandin H2 | cytoplasm | - | - | -
Prostaglandin-F Synthase (reversible) | H+ + NADPH + Prostaglandin H2 + 0.912804 prot_standard → NADP+ + Prostaglandin F2Alpha | cytoplasm | - | - | -
RE3422 | Prostaglandin D2 + 0.912804 prot_standard → 15-Deoxy-Pgd2 + H2O | cytoplasm | - | - | -
RE3422 (reversible) | 15-Deoxy-Pgd2 + H2O + 0.912804 prot_standard → Prostaglandin D2 | cytoplasm | - | - | -
HMR 1373 (reversible) | Prostaglandin J2 + 0.912804 prot_standard → Delta12-Prostaglandin J2 | cytoplasm | - | - | -
HMR 1373 | Delta12-Prostaglandin J2 + 0.912804 prot_standard → Prostaglandin J2 | cytoplasm | - | - | -
RE2080 | Prostaglandin J2 + 0.912804 prot_standard → 15-Deoxy-Prostaglandin J2 + H2O | cytoplasm | - | - | -
RE2080 (reversible) | 15-Deoxy-Prostaglandin J2 + H2O + 0.912804 prot_standard → Prostaglandin J2 | cytoplasm | - | - | -
RE3423 (reversible) | 15-Deoxy-Prostaglandin J2 + H2O + 0.912804 prot_standard → Delta12-Prostaglandin J2 | cytoplasm | - | - | -
RE3423 | Delta12-Prostaglandin J2 + 0.912804 prot_standard → 15-Deoxy-Prostaglandin J2 + H2O | cytoplasm | - | - | -
Arachidonate 12-lipoxygenase | Arachidonate + Oxygen + 2.0132 prot_A2CF85 → 12-Hydroperoxyeicosa-5,8,10,14-tetraenoate | cytoplasm | - | Alox12 | -
Arachidonate 15-lipoxygenase | Arachidonate + Oxygen + 0.902125 prot_B1ASX6 → 15S-Hydroperoxyeicosatetraenoate | cytoplasm | 1.13.11.33 | Alox8 | -
RE3490 | 15S-Hydroperoxyeicosatetraenoate + 0.912804 prot_standard → 15(S)-(15R)-15-Hydroxyeicosa-5Z,8Z,11Z,13E,17Z-Pentaenoate + H2O | cytoplasm | - | - | -
RE3490 (reversible) | 15(S)-(15R)-15-Hydroxyeicosa-5Z,8Z,11Z,13E,17Z-Pentaenoate + H2O + 0.912804 prot_standard → 15S-Hydroperoxyeicosatetraenoate | cytoplasm | - | - | -
Arachidonate 15-lipoxygenase | Arachidonate + Oxygen + 0.39631 prot_A2CF88 → 15S-Hydroperoxyeicosatetraenoate | cytoplasm | 1.13.11.33 | Alox15 | -
Arachidonate 5-lipoxygenase | Arachidonate + Oxygen + 3.67869 prot_Q810M3 → 5(S)-Hydroperoxyeicosatetraenoic Acid | cytoplasm | 1.13.11.34 | Alox5 | -
Arachidonate 5-lipoxygenase | 5(S)-Hydroperoxyeicosatetraenoic Acid + 2.73659 prot_Q810M3 → H2O + Leukotriene A4 | cytoplasm | 1.13.11.34 | Alox5 | -
Leukotriene A-4 hydrolase | H2O + Leukotriene A4 + 21.312 prot_P24527 → Leukotriene B4 | cytoplasm | 3.3.2.6 | Lta4h | -
Carbonyl Reductase (NADPH) | Leukotriene B4 + NAD+ + 0.231851 prot_A0A338P797 → 12-Oxo-Leukotriene B4 + H+ + NADH | cytoplasm | - | Cbr3 | -
Carbonyl Reductase (NADPH) (reversible) | 12-Oxo-Leukotriene B4 + H+ + NADH + 0.250193 prot_A0A338P797 → Leukotriene B4 + NAD+ | cytoplasm | - | Cbr3 | -
Carbonyl Reductase (NADPH) | Leukotriene B4 + NAD+ + 0.0345991 prot_B2RXY7 → 12-Oxo-Leukotriene B4 + H+ + NADH | cytoplasm | - | Cbr1 | -
Carbonyl Reductase (NADPH) (reversible) | 12-Oxo-Leukotriene B4 + H+ + NADH + 0.0345991 prot_B2RXY7 → Leukotriene B4 + NAD+ | cytoplasm | - | Cbr1 | -
RE3430C | 12-Oxo-Leukotriene B4 + H+ + NADH + 0.0345991 prot_B2RXY7 → 10,11-Dihydro-12-Oxo-Ltb4 + NAD+ | cytoplasm | - | Cbr1 | -
RE3430C (reversible) | 10,11-Dihydro-12-Oxo-Ltb4 + NAD+ + 0.0345991 prot_B2RXY7 → 12-Oxo-Leukotriene B4 + H+ + NADH | cytoplasm | - | Cbr1 | -
Carbonyl Reductase (NADPH) | 10,11-Dihydro-12-Oxo-Ltb4 + H+ + NADPH + 0.626753 prot_A0A338P797 → 10,11-Dihydro-Leukotriene B4 + NADP+ | cytoplasm | - | Cbr3 | -
RE3431 | 10,11-Dihydro-Leukotriene B4 + 0.912804 prot_standard → 10,11-Dihydro-12-Epi-Leukotriene B4 | cytoplasm | - | - | -
RE3431 (reversible) | 10,11-Dihydro-12-Epi-Leukotriene B4 + 0.912804 prot_standard → 10,11-Dihydro-Leukotriene B4 | cytoplasm | - | - | -
Carbonyl Reductase (NADPH) (reversible) | 10,11-Dihydro-Leukotriene B4 + NADP+ + 1.12426 prot_A0A338P797 → 10,11-Dihydro-12-Oxo-Ltb4 + H+ + NADPH | cytoplasm | - | Cbr3 | -
Carbonyl Reductase (NADPH) | 10,11-Dihydro-12-Oxo-Ltb4 + H+ + NADPH + 0.0345991 prot_B2RXY7 → 10,11-Dihydro-Leukotriene B4 + NADP+ | cytoplasm | - | Cbr1 | -
Carbonyl Reductase (NADPH) (reversible) | 10,11-Dihydro-Leukotriene B4 + NADP+ + 0.0345991 prot_B2RXY7 → 10,11-Dihydro-12-Oxo-Ltb4 + H+ + NADPH | cytoplasm | - | Cbr1 | -
Leukotriene-B4 20-Monooxygenase | 10,11-Dihydro-12-Epi-Leukotriene B4 + H+ + NADPH + Oxygen + 0.912804 prot_standard → 20-Oh-10,11-Dihydro-Leukotriene B4 + H2O + NADP+ | cytoplasm | - | - | -
Leukotriene-B4 20-Monooxygenase | 20-Oh-10,11-Dihydro-Leukotriene B4 + H+ + NADPH + Oxygen + 0.912804 prot_standard → 10,11-Dihydro-20-Dihydroxy-Leukotriene B4 + H2O + NADP+ | cytoplasm | - | - | -
Leukotriene-B4 20-Monooxygenase | 10,11-Dihydro-20-Dihydroxy-Leukotriene B4 + H+ + NADPH + Oxygen + 0.912804 prot_standard → 10,11-Dihydro-20-Trihydroxy-Leukotriene B4 + H2O + NADP+ | cytoplasm | - | - | -
RE3437 | 10,11-Dihydro-20-Trihydroxy-Leukotriene B4 + 0.912804 prot_standard → 20-COOH-10,11-Dihydro-Leukotriene B4 + H2O + H+ | cytoplasm | - | - | -
RE3437 (reversible) | 20-COOH-10,11-Dihydro-Leukotriene B4 + H2O + H+ + 0.912804 prot_standard → 10,11-Dihydro-20-Trihydroxy-Leukotriene B4 | cytoplasm | - | - | -
Carbonyl Reductase (NADPH) (reversible) | 20-COOH-10,11-Dihydro-Leukotriene B4 + NADP+ + 1.45221 prot_A0A338P797 → H+ + W-Carboxy Leukotriene B4 + NADPH | cytoplasm | - | Cbr3 | -
Aldehyde Dehydrogenase (NAD+) (reversible) | 2 H+ + W-Carboxy Leukotriene B4 + NADH + 0.2203 prot_A7VL18 → 20-Oxo-Leukotriene B4 + H2O + NAD+ | cytoplasm | - | Aldh9a1 | -
Aldehyde Dehydrogenase (NAD+) | 20-Oxo-Leukotriene B4 + H2O + NAD+ + 0.2203 prot_A7VL18 → 2 H+ + W-Carboxy Leukotriene B4 + NADH | cytoplasm | - | Aldh9a1 | -
Aldehyde Dehydrogenase (NAD+) (reversible) | 2 H+ + W-Carboxy Leukotriene B4 + NADH + 0.20835 prot_B7ZN13 → 20-Oxo-Leukotriene B4 + H2O + NAD+ | cytoplasm | - | Aldh3a1 | -
Aldehyde Dehydrogenase (NAD+) | 20-Oxo-Leukotriene B4 + H2O + NAD+ + 0.140444 prot_B7ZN13 → 2 H+ + W-Carboxy Leukotriene B4 + NADH | cytoplasm | - | Aldh3a1 | -
Carbonyl Reductase (NADPH) | H+ + W-Carboxy Leukotriene B4 + NADPH + 0.905173 prot_A0A338P797 → 20-COOH-10,11-Dihydro-Leukotriene B4 + NADP+ | cytoplasm | - | Cbr3 | -
Carbonyl Reductase (NADPH) (reversible) | 20-COOH-10,11-Dihydro-Leukotriene B4 + NADP+ + 0.0345991 prot_B2RXY7 → H+ + W-Carboxy Leukotriene B4 + NADPH | cytoplasm | - | Cbr1 | -
Carbonyl Reductase (NADPH) | H+ + W-Carboxy Leukotriene B4 + NADPH + 0.0345991 prot_B2RXY7 → 20-COOH-10,11-Dihydro-Leukotriene B4 + NADP+ | cytoplasm | - | Cbr1 | -
Gamma-glutamyltransferase | L-Glutamate + Leukotriene E4 + 0.912804 prot_standard → H2O + Leukotriene F4 | cytoplasm | 2.3.2.- | - | -
Gamma-glutamyltransferase (reversible) | H2O + Leukotriene F4 + 0.912804 prot_standard → L-Glutamate + Leukotriene E4 | cytoplasm | 2.3.2.- | - | -
Leukotriene D4 dipeptidase (reversible) | Glycine + Leukotriene E4 + 0.912804 prot_standard → H2O + Leukotriene D4 | cytoplasm | 3.4.14.6 | - | -
Leukotriene D4 dipeptidase | H2O + Leukotriene D4 + 0.912804 prot_standard → Glycine + Leukotriene E4 | cytoplasm | 3.4.14.6 | - | -
Leukotriene C4 carboxypeptidase (reversible) | Glycine + Leukotriene F4 + 0.912804 prot_standard → H2O + Leukotriene C4 | cytoplasm | - | - | -
Leukotriene C4 carboxypeptidase | H2O + Leukotriene C4 + 0.912804 prot_standard → Glycine + Leukotriene F4 | cytoplasm | - | - | -
HMR 1317 | 11-Dehydrothromboxane B2 + H+ + NADH + 0.912804 prot_standard → 9S,11,15S-Trihydroxy-Thromboxa-5Z,13E-Dien-1-Oic Acid + NAD+ | cytoplasm | - | - | -
HMR 1317 (reversible) | 9S,11,15S-Trihydroxy-Thromboxa-5Z,13E-Dien-1-Oic Acid + NAD+ + 0.912804 prot_standard → 11-Dehydrothromboxane B2 + H+ + NADH | cytoplasm | - | - | -
HMR 1318 | 6-Oxo-Prostaglandin F1Alpha + 0.912804 prot_standard → H2O + Prostaglandin I2 | cytoplasm | - | - | -
HMR 1318 (reversible) | H2O + Prostaglandin I2 + 0.912804 prot_standard → 6-Oxo-Prostaglandin F1Alpha | cytoplasm | - | - | -
Prostaglandin G/H synthase | Arachidonate + H+ + NADPH + 2 Oxygen + 0.00363418 prot_Q05769 → H2O + NADP+ + Prostaglandin H2 | cytoplasm | - | Ptgs2 | -
Prostaglandin G/H synthase | Arachidonate + H+ + NADPH + 2 Oxygen + 0.0036357 prot_P22437 → H2O + NADP+ + Prostaglandin H2 | cytoplasm | - | Ptgs1 | -
RE1978 | Anandamide + H2O + 0.912804 prot_standard → Arachidonate + Ethanolamine | cytoplasm | - | - | -
RE1978 (reversible) | Arachidonate + Ethanolamine + 0.912804 prot_standard → Anandamide + H2O | cytoplasm | - | - | -
RE2078 | Prostaglandin E2 [mitochondrion] + 0.912804 prot_standard [cytoplasm] → Prostaglandin-A2 [mitochondrion] + H2O [mitochondrion] | several | - | - | -
RE2078 (reversible) | Prostaglandin-A2 [mitochondrion] + H2O [mitochondrion] + 0.912804 prot_standard [cytoplasm] → Prostaglandin E2 [mitochondrion] | several | - | - | -
Carbonyl Reductase (NADPH) | Leukotriene B4 [mitochondrion] + NAD+ [mitochondrion] + 0.733902 prot_A0A2I3BPY3 [cytoplasm] → 12-Oxo-Leukotriene B4 [mitochondrion] + H+ [mitochondrion] + NADH [mitochondrion] | several | - | Dhrs4 | -
Carbonyl Reductase (NADPH) (reversible) | 12-Oxo-Leukotriene B4 [mitochondrion] + H+ [mitochondrion] + NADH [mitochondrion] + 0.819484 prot_A0A2I3BPY3 [cytoplasm] → Leukotriene B4 [mitochondrion] + NAD+ [mitochondrion] | several | - | Dhrs4 | -
RE3430 | 12-Oxo-Leukotriene B4 [mitochondrion] + H+ [mitochondrion] + NADH [mitochondrion] + 0.912804 prot_standard [cytoplasm] → 10,11-Dihydro-12-Oxo-Ltb4 [mitochondrion] + NAD+ [mitochondrion] | several | - | - | -
RE3430 (reversible) | 10,11-Dihydro-12-Oxo-Ltb4 [mitochondrion] + NAD+ [mitochondrion] + 0.912804 prot_standard [cytoplasm] → 12-Oxo-Leukotriene B4 [mitochondrion] + H+ [mitochondrion] + NADH [mitochondrion] | several | - | - | -
Carbonyl Reductase (NADPH) | 10,11-Dihydro-12-Oxo-Ltb4 [mitochondrion] + H+ [mitochondrion] + NADPH [mitochondrion] + 1.49742 prot_A0A2I3BPY3 [cytoplasm] → 10,11-Dihydro-12-Epi-Leukotriene B4 [mitochondrion] + NADP+ [mitochondrion] | several | - | Dhrs4 | -
Carbonyl Reductase (NADPH) (reversible) | 10,11-Dihydro-12-Epi-Leukotriene B4 [mitochondrion] + NADP+ [mitochondrion] + 1.59166 prot_A0A2I3BPY3 [cytoplasm] → 10,11-Dihydro-12-Oxo-Ltb4 [mitochondrion] + H+ [mitochondrion] + NADPH [mitochondrion] | several | - | Dhrs4 | -
Carbonyl Reductase (NADPH) | Leukotriene B4 [peroxisome] + NAD+ [peroxisome] + 0.733902 prot_A0A2I3BPY3 [cytoplasm] → 12-Oxo-Leukotriene B4 [peroxisome] + H+ [peroxisome] + NADH [peroxisome] | several | - | Dhrs4 | -
Carbonyl Reductase (NADPH) (reversible) | 12-Oxo-Leukotriene B4 [peroxisome] + H+ [peroxisome] + NADH [peroxisome] + 0.819484 prot_A0A2I3BPY3 [cytoplasm] → Leukotriene B4 [peroxisome] + NAD+ [peroxisome] | several | - | Dhrs4 | -
RE3430 | 12-Oxo-Leukotriene B4 [peroxisome] + H+ [peroxisome] + NADH [peroxisome] + 0.912804 prot_standard [cytoplasm] → 10,11-Dihydro-12-Oxo-Ltb4 [peroxisome] + NAD+ [peroxisome] | several | - | - | -
RE3430 (reversible) | 10,11-Dihydro-12-Oxo-Ltb4 [peroxisome] + NAD+ [peroxisome] + 0.912804 prot_standard [cytoplasm] → 12-Oxo-Leukotriene B4 [peroxisome] + H+ [peroxisome] + NADH [peroxisome] | several | - | - | -
Carbonyl Reductase (NADPH) | 10,11-Dihydro-12-Oxo-Ltb4 [peroxisome] + H+ [peroxisome] + NADPH [peroxisome] + 1.49742 prot_A0A2I3BPY3 [cytoplasm] → 10,11-Dihydro-12-Epi-Leukotriene B4 [peroxisome] + NADP+ [peroxisome] | several | - | Dhrs4 | -
Carbonyl Reductase (NADPH) (reversible) | 10,11-Dihydro-12-Epi-Leukotriene B4 [peroxisome] + NADP+ [peroxisome] + 1.59166 prot_A0A2I3BPY3 [cytoplasm] → 10,11-Dihydro-12-Oxo-Ltb4 [peroxisome] + H+ [peroxisome] + NADPH [peroxisome] | several | - | Dhrs4 | -
Alcohol Dehydrogenase | W-Hydroxyl Leukotriene B4 [mitochondrion] + NAD+ [mitochondrion] + 29.922 prot_A0A087WS19 [cytoplasm] → 20-Oxo-Leukotriene B4 [mitochondrion] + H+ [mitochondrion] + NADH [mitochondrion] | several | - | Adhfe1 | -
Alcohol Dehydrogenase (reversible) | 20-Oxo-Leukotriene B4 [mitochondrion] + H+ [mitochondrion] + NADH [mitochondrion] + 29.922 prot_A0A087WS19 [cytoplasm] → W-Hydroxyl Leukotriene B4 [mitochondrion] + NAD+ [mitochondrion] | several | - | Adhfe1 | -
Aldehyde Dehydrogenase (NAD+) | 20-Oxo-Leukotriene B4 [mitochondrion] + H2O [mitochondrion] + NAD+ [mitochondrion] + 0.0250522 prot_A0A0G2JF60 [cytoplasm] → 2 H+ [mitochondrion] + W-Carboxy Leukotriene B4 [mitochondrion] + NADH [mitochondrion] | several | - | Aldh2 | -
Aldehyde Dehydrogenase (NAD+) (reversible) | 2 H+ [mitochondrion] + W-Carboxy Leukotriene B4 [mitochondrion] + NADH [mitochondrion] + 0.0347145 prot_A0A0G2JF60 [cytoplasm] → 20-Oxo-Leukotriene B4 [mitochondrion] + H2O [mitochondrion] + NAD+ [mitochondrion] | several | - | Aldh2 | -
Aldehyde Dehydrogenase (NAD+) | 20-Oxo-Leukotriene B4 [mitochondrion] + H2O [mitochondrion] + NAD+ [mitochondrion] + 0.236844 prot_Q9CZS1 [cytoplasm] → 2 H+ [mitochondrion] + W-Carboxy Leukotriene B4 [mitochondrion] + NADH [mitochondrion] | several | - | Aldh1b1 | -
Aldehyde Dehydrogenase (NAD+) (reversible) | 2 H+ [mitochondrion] + W-Carboxy Leukotriene B4 [mitochondrion] + NADH [mitochondrion] + 0.236844 prot_Q9CZS1 [cytoplasm] → 20-Oxo-Leukotriene B4 [mitochondrion] + H2O [mitochondrion] + NAD+ [mitochondrion] | several | - | Aldh1b1 | -
Aldehyde Dehydrogenase (NAD+) | 20-Oxo-Leukotriene B4 [mitochondrion] + H2O [mitochondrion] + NAD+ [mitochondrion] + 0.0135648 prot_E9Q1G1 [cytoplasm] → 2 H+ [mitochondrion] + W-Carboxy Leukotriene B4 [mitochondrion] + NADH [mitochondrion] | several | - | Aldh7a1 | -
Aldehyde Dehydrogenase (NAD+) (reversible) | 2 H+ [mitochondrion] + W-Carboxy Leukotriene B4 [mitochondrion] + NADH [mitochondrion] + 0.0135648 prot_E9Q1G1 [cytoplasm] → 20-Oxo-Leukotriene B4 [mitochondrion] + H2O [mitochondrion] + NAD+ [mitochondrion] | several | - | Aldh7a1 | -
Carbonyl Reductase (NADPH) | H+ [mitochondrion] + W-Carboxy Leukotriene B4 [mitochondrion] + NADPH [mitochondrion] + 1.49742 prot_A0A2I3BPY3 [cytoplasm] → 20-COOH-10,11-Dihydro-Leukotriene B4 [mitochondrion] + NADP+ [mitochondrion] | several | - | Dhrs4 | -
Carbonyl Reductase (NADPH) (reversible) | 20-COOH-10,11-Dihydro-Leukotriene B4 [mitochondrion] + NADP+ [mitochondrion] + 1.59166 prot_A0A2I3BPY3 [cytoplasm] → H+ [mitochondrion] + W-Carboxy Leukotriene B4 [mitochondrion] + NADPH [mitochondrion] | several | - | Dhrs4 | -
Carbonyl Reductase (NADPH) | 6-Trans-Leukotriene B4 (5S,12R-Dihydroxy-6E,8E,10E,14Z-Eicosatetraenoic Acid) + NADP+ + 1.45221 prot_A0A338P797 → 5-Oxo-6-Trans-Leukotriene B4 + H+ + NADPH | cytoplasm | - | Cbr3 | -
Carbonyl Reductase (NADPH) (reversible) | 5-Oxo-6-Trans-Leukotriene B4 + H+ + NADPH + 0.249997 prot_A0A338P797 → 6-Trans-Leukotriene B4 (5S,12R-Dihydroxy-6E,8E,10E,14Z-Eicosatetraenoic Acid) + NADP+ | cytoplasm | - | Cbr3 | -
Carbonyl Reductase (NADPH) | 6-Trans-Leukotriene B4 (5S,12R-Dihydroxy-6E,8E,10E,14Z-Eicosatetraenoic Acid) + NADP+ + 0.0345991 prot_B2RXY7 → 5-Oxo-6-Trans-Leukotriene B4 + H+ + NADPH | cytoplasm | - | Cbr1 | -
Carbonyl Reductase (NADPH) (reversible) | 5-Oxo-6-Trans-Leukotriene B4 + H+ + NADPH + 0.0345991 prot_B2RXY7 → 6-Trans-Leukotriene B4 (5S,12R-Dihydroxy-6E,8E,10E,14Z-Eicosatetraenoic Acid) + NADP+ | cytoplasm | - | Cbr1 | -
NAD Dependent 11-Hydroxythromboxane B2 Dehydrogenase | NAD+ + 0.912804 prot_standard + Thromboxane B2 → 11-Dehydrothromboxane B2 + H+ + NADH | cytoplasm | - | - | -
Prostaglandin-E Synthase | Prostaglandin H3 + 0.912804 prot_standard → Prostaglandin-E3 | cytoplasm | - | - | -
Prostaglandin-E Synthase (reversible) | Prostaglandin-E3 + 0.912804 prot_standard → Prostaglandin H3 | cytoplasm | - | - | -
RE3556 | Prostaglandin-A1 + 0.912804 prot_standard → Prostaglandin-C1 | cytoplasm | 5.3.3.9 | - | -
RE3556 (reversible) | Prostaglandin-C1 + 0.912804 prot_standard → Prostaglandin-A1 | cytoplasm | 5.3.3.9 | - | -
RE3568 (reversible) | Prostaglandin-A1 + H2O + 0.912804 prot_standard → Prostaglandin E1 | cytoplasm | - | - | -
RE3568 | Prostaglandin E1 + 0.912804 prot_standard → Prostaglandin-A1 + H2O | cytoplasm | - | - | -
Prostaglandin-E Synthase (reversible) | Prostaglandin E1 + 0.912804 prot_standard → Prostaglandin H1 | cytoplasm | - | - | -
Prostaglandin-E Synthase | Prostaglandin H1 + 0.912804 prot_standard → Prostaglandin E1 | cytoplasm | - | - | -
Prostaglandin-A1 Delta-Isomerase | Prostaglandin-C1 + 0.912804 prot_standard → Prostaglandin-B1 | cytoplasm | - | - | -
Prostaglandin-A1 Delta-Isomerase (reversible) | Prostaglandin-B1 + 0.912804 prot_standard → Prostaglandin-C1 | cytoplasm | - | - | -
Carbonyl Reductase (NADPH) | H+ [peroxisome] + W-Carboxy Leukotriene B4 [peroxisome] + NADPH [peroxisome] + 1.49742 prot_A0A2I3BPY3 [cytoplasm] → 20-COOH-10,11-Dihydro-Leukotriene B4 [peroxisome] + NADP+ [peroxisome] | several | - | Dhrs4 | -
Carbonyl Reductase (NADPH) (reversible) | 20-COOH-10,11-Dihydro-Leukotriene B4 [peroxisome] + NADP+ [peroxisome] + 1.59166 prot_A0A2I3BPY3 [cytoplasm] → H+ [peroxisome] + W-Carboxy Leukotriene B4 [peroxisome] + NADPH [peroxisome] | several | - | Dhrs4 | -
Formation of Thromboxane B2 | H2O + 0.912804 prot_standard + Thromboxane A2 → Thromboxane B2 | cytoplasm | - | - | -
Formation of Thromboxane B2 (reversible) | 0.912804 prot_standard + Thromboxane B2 → H2O + Thromboxane A2 | cytoplasm | - | - | -